AGORA2 Comamonas testosteroni KF 1: Glycine, serine, alanine, and threonine metabolism
Organism: Comamonas testosteroni KF 1
20 reactions and 30 genes.

reaction | equation | compartment | EC | gene rule | PMID
ASPKi: aspartate kinase, irreversible | L-aspartate + ATP -> 4-Phospho-L-aspartate + ADP | cytosol | - | CTESDRAFT_RS18980 | -
ASAD: aspartate-semialdehyde dehydrogenase | L-Aspartate 4-semialdehyde + NADP+ + phosphate <-> 4-Phospho-L-aspartate + H+ + NADPH | cytosol | 1.2.1.11 | CTESDRAFT_RS19945 | -
CHOLD: choline dehydrogenase | Choline + NAD+ -> betaine aldehyde + H+ + NADH | cytosol | 1.1.1.-, 1.1.1.1 | CTESDRAFT_RS01405 or CTESDRAFT_RS18375 or CTESDRAFT_RS24105 | -
GLYD: glycerate dehydrogenase | H+ + 3-hydroxypyruvate + NADH <-> D-glycerate + NAD+ | cytosol | 1.1.1.29 | CTESDRAFT_RS17705 | -
GLYDy: Glycerate dehydrogenase (NADP) | H+ + 3-hydroxypyruvate + NADPH <-> D-glycerate + NADP+ | cytosol | 1.1.1.79, 1.1.1.81 | CTESDRAFT_RS17705 | -
HSDx: homoserine dehydrogenase (NADH) | L-homoserine + NAD+ <-> L-Aspartate 4-semialdehyde + H+ + NADH | cytosol | 1.1.1.3 | CTESDRAFT_RS19850 | -
HSDy: homoserine dehydrogenase (NADPH) | L-homoserine + NADP+ <-> L-Aspartate 4-semialdehyde + H+ + NADPH | cytosol | 1.1.1.3 | CTESDRAFT_RS19850 | -
HSK: homoserine kinase | ATP + L-homoserine -> ADP + H+ + O-phosphonato-L-homoserine(2-) | cytosol | 2.7.1.39 | CTESDRAFT_RS20390 | -
THRS: Threonine Synthase | H2O + O-phosphonato-L-homoserine(2-) -> phosphate + L-threonine | cytosol | 4.2.3.1 | CTESDRAFT_RS19840 | -
THRD: L-threonine dehydrogenase | NAD+ + L-threonine -> L-2-amino-3-oxobutanoic acid + H+ + NADH | cytosol | 1.1.1.103 | CTESDRAFT_RS05870 | -
THRD_L: L-Threonine Deaminase | L-threonine -> 2-Oxobutanoate + Ammonium | cytosol | 4.3.1.19 | CTESDRAFT_RS25210 or CTESDRAFT_RS22135 | -
PGCDr: 3-Phospho-D-glycerateNAD+ 2-oxidoreductase | 3-Phospho-D-glycerate + NAD+ <-> 3-phosphonatooxypyruvate(3-) + H+ + NADH | cytosol | 1.1.1.95 | CTESDRAFT_RS24170 or CTESDRAFT_RS24300 or CTESDRAFT_RS05780 or CTESDRAFT_RS08850 or CTESDRAFT_RS15025 or CTESDRAFT_RS02015 or CTESDRAFT_RS22840 or CTESDRAFT_RS04245 | -
PSERT: Phosphoserine Transaminase | 3-phosphonatooxypyruvate(3-) + L-glutamate -> 2-Oxoglutarate + O-Phospho-L-serine | cytosol | 2.6.1.52 | CTESDRAFT_RS17650 | -
PSP_L: Phosphoserine Phosphatase (L-Serine) | H2O + O-Phospho-L-serine -> phosphate + L-serine | cytosol | 3.1.3.3 | CTESDRAFT_RS05100 or CTESDRAFT_RS13950 | -
GHMT2r: Glycine Hydroxymethyltransferase, Reversible | L-serine + 5,6,7,8-Tetrahydrofolate <-> Glycine + H2O + 5,10-Methylenetetrahydrofolate | cytosol | 2.1.2.1 | CTESDRAFT_RS07030 | -
GCCa: glycine-cleavage complex | Glycine + H+ + Lipoylprotein -> S-Aminomethyldihydrolipoylprotein + CO2 | cytosol | 1.4.4.2 | CTESDRAFT_RS12915 | -
GCCb: glycine cleavage complex | S-Aminomethyldihydrolipoylprotein + 5,6,7,8-Tetrahydrofolate -> Dihydrolipolprotein + 5,10-Methylenetetrahydrofolate + Ammonium | cytosol | 2.1.2.10 | CTESDRAFT_RS12900 and CTESDRAFT_RS12905 | -
GCCc: glycine-cleavage complex | Dihydrolipolprotein + NAD+ -> H+ + Lipoylprotein + NADH | cytosol | 1.8.1.4 | CTESDRAFT_RS04605 or (CTESDRAFT_RS12915 and CTESDRAFT_RS12905) or (unknown gene and CTESDRAFT_RS12905 and unknown gene) | -
SARCOX: sarcosine oxidase | H2O + O2 + Sarcosine -> formaldehyde + Glycine + Hydrogen peroxide | cytosol | 1.5.3.1 | CTESDRAFT_RS25650 and unknown gene | -
SERD_D: d_Serine deaminase | D-serine -> Ammonium + Pyruvate | cytosol | 4.3.1.18 | CTESDRAFT_RS01040 | -